# Starch and sucrose metabolism - Escherichia coli O152:H28 SE11 (commensal)
KEGG pathway ecy00500
Organism: Escherichia coli O152:H28 SE11 (commensal) (Prokaryotes > Bacteria > Enterobacteria > Escherichia)
The steps and any description are KEGG's general ones. This genome's genes are matched to them by orthology.
Class: Metabolism > Carbohydrate metabolism

## Glycogen biosynthesis, glucose-1P => glycogen/starch (module M00854, complete in this genome)
1. D-Glucose 1-phosphate => UDP-glucose. UTP + D-Glucose 1-phosphate <=> Diphosphate + UDP-glucose (R00289, EC 2.7.7.9). Catalysed by UTP--glucose-1-phosphate uridylyltransferase: ECSE_1286, ECSE_2316.
2. UDP-glucose => Amylose. Reaction R00292. No gene is listed for this step.
3. From the substrate of step 1: D-Glucose 1-phosphate => ADP-glucose. ATP + D-Glucose 1-phosphate <=> Diphosphate + ADP-glucose (R00948, EC 2.7.7.27). Catalysed by glucose-1-phosphate adenylyltransferase: ECSE_3699.
4. ADP-glucose => Amylose. ADP-glucose + Amylose <=> ADP + Amylose (R02421, EC 2.4.1.21). Catalysed by starch synthase: ECSE_3698.
5. Amylose <=> Starch (R02110, EC 2.4.1.18). Catalysed by 1,4-alpha-glucan branching enzyme: ECSE_3701.

## Glycogen degradation, glycogen => glucose-6P (module M00855, complete in this genome)
1. Starch => D-Glucose 1-phosphate. Starch + Orthophosphate <=> Amylose + D-Glucose 1-phosphate (R02111, EC 2.4.1.1). Catalysed by glycogen phosphorylase: ECSE_3684, ECSE_3697; 4-alpha-glucanotransferase: ECSE_3683; glycogen debranching enzyme: ECSE_3700.
2. D-Glucose 1-phosphate <=> D-Glucose 6-phosphate (R08639, EC 5.4.2.2). Catalysed by phosphoglucomutase: ECSE_0750.

## Further reactions
D-Glucose => D-Glucose 6-phosphate. ATP + D-Glucose <=> ADP + D-Glucose 6-phosphate (R00299, EC 2.7.1.2). Catalysed by glucokinase: ECSE_2685.
alpha,alpha-Trehalose => D-Glucose. alpha,alpha-Trehalose + H2O <=> 2 D-Glucose (R00010, EC 3.2.1.28). Catalysed by alpha,alpha-trehalase: ECSE_1245, ECSE_3788.
beta-D-Glucose 1-phosphate <=> D-Glucose 6-phosphate (R11310, EC 5.4.2.6). Catalysed by beta-phosphoglucomutase: ECSE_1369.
D-Glucose 6-phosphate <=> D-Fructose 6-phosphate (R00771, EC 5.3.1.9). Catalysed by glucose-6-phosphate isomerase: ECSE_4314.
UDP-glucose + D-Glucose 6-phosphate => alpha,alpha'-Trehalose 6-phosphate. UDP-glucose + alpha-D-Glucose 6-phosphate <=> UDP + alpha,alpha'-Trehalose 6-phosphate (R02737, EC 2.4.1.15). Catalysed by trehalose 6-phosphate synthase: ECSE_2129.
alpha,alpha'-Trehalose 6-phosphate => D-Glucose + D-Glucose 6-phosphate. H2O + alpha,alpha'-Trehalose 6-phosphate <=> D-Glucose + D-Glucose 6-phosphate (R00837, EC 3.2.1.93). Catalysed by trehalose-6-phosphate hydrolase: ECSE_4544.
alpha,alpha'-Trehalose 6-phosphate => alpha,alpha-Trehalose. alpha,alpha'-Trehalose 6-phosphate + H2O <=> alpha,alpha-Trehalose + Orthophosphate (R02778, EC 3.1.3.12). Catalysed by trehalose 6-phosphate phosphatase: ECSE_2130.
alpha,alpha-Trehalose => alpha,alpha'-Trehalose 6-phosphate. alpha,alpha-Trehalose + Protein N(pi)-phospho-L-histidine <=> alpha,alpha'-Trehalose 6-phosphate + Protein histidine (R02780, EC 2.7.1.201). Catalysed by sugar PTS system EIIA component: ECSE_2708; trehalose PTS system EIIBC or EIIBCA component: ECSE_4545.
Cellobiose => D-Glucose. Cellobiose + H2O <=> 2 D-Glucose (R00306, EC 3.2.1.21). Catalysed by beta-glucosidase: ECSE_2400.
Cellobiose => 6-Phospho-beta-D-glucosyl-(1,4)-D-glucose. Protein N(pi)-phospho-L-histidine + Cellobiose <=> Protein histidine + 6-Phospho-beta-D-glucosyl-(1,4)-D-glucose (R11172, EC 2.7.1.205). Catalysed by cellobiose PTS system EIIA component: ECSE_1906, ECSE_1625; cellobiose PTS system EIIB component: ECSE_1908, ECSE_1627; cellobiose PTS system EIIC component: ECSE_1907, ECSE_1626.
6-Phospho-beta-D-glucosyl-(1,4)-D-glucose => D-Glucose 6-phosphate + D-Glucose. 6-Phospho-beta-D-glucosyl-(1,4)-D-glucose + H2O <=> D-Glucose + D-Glucose 6-phosphate (R00839, EC 3.2.1.86). Catalysed by 6-phospho-beta-glucosidase: ECSE_1904; 6-phospho-beta-glucosidase: ECSE_4007, ECSE_2964, ECSE_3164, ECSE_1623.
Cellodextrin => Cellobiose + D-Glucose. Cellodextrin + (n-2) H2O <=> (n-2) D-Glucose + Cellobiose (R02887, EC 3.2.1.21). Catalysed by beta-glucosidase: ECSE_2400.
Starch <=> Dextrin + Maltose (R02112, EC 3.2.1.1). Catalysed by alpha-amylase: ECSE_3847, ECSE_2158.
Maltose => D-Glucose. Maltose + H2O <=> 2 D-Glucose (R00028, EC 3.2.1.20). Catalysed by alpha-glucosidase: ECSE_0424.
Maltose => Maltose 6'-phosphate. Protein N(pi)-phospho-L-histidine + Maltose <=> Protein histidine + Maltose 6'-phosphate (R04111, EC 2.7.1.208). Catalysed by alpha-glucoside PTS system EIICB component: ECSE_3969; sugar PTS system EIIA component: ECSE_2708; maltose/glucose PTS system EIICB component: ECSE_1742.
Maltose => D-Glucose + Amylose. Amylose + n D-Glucose <=> n Maltose (R05196, EC 2.4.1.25). Catalysed by 4-alpha-glucanotransferase: ECSE_3683.
Maltodextrin => Maltose. Maltodextrin + H2O <=> Maltose (R11262, EC 3.2.1.1). Catalysed by alpha-amylase: ECSE_3847, ECSE_2158.
Sucrose => D-Glucose + D-Fructose. Sucrose + H2O <=> D-Fructose + D-Glucose (R00801, EC 3.2.1.20, 3.2.1.26). Catalysed by alpha-glucosidase: ECSE_0424; beta-fructofuranosidase: ECSE_2660.
D-Fructose => D-Fructose 6-phosphate. ATP + D-Fructose <=> ADP + D-Fructose 6-phosphate (R00760, EC 2.7.1.4). Catalysed by fructokinase: ECSE_0415, ECSE_2659.
Sucrose 6-phosphate => D-Fructose + D-Glucose 6-phosphate. Sucrose 6-phosphate + H2O <=> D-Fructose + D-Glucose 6-phosphate (R03921, EC 3.2.1.26). Catalysed by beta-fructofuranosidase: ECSE_2660.
UDP-glucose => Cellulose. UDP-glucose + Cellulose <=> UDP + Cellulose (R02889, EC 2.4.1.12). Catalysed by cellulose synthase (UDP-forming): ECSE_3802.
beta-D-Glucoside => D-Glucose. beta-D-Glucoside + H2O <=> D-Glucose + ROH (R03527, EC 3.2.1.21). Catalysed by beta-glucosidase: ECSE_2400.

## Compounds on the reference map, across all species
UDP-glucose; D-Glucose; D-Fructose 6-phosphate; Sucrose; D-Glucose 6-phosphate; D-Fructose; D-Glucose 1-phosphate; Cellobiose; Maltose; Isomaltose; Starch; Dextran; GDP-glucose; ADP-glucose; CDP-glucose; beta-D-Glucose 1-phosphate; alpha,alpha'-Trehalose 6-phosphate; Amylose; Dextrin; Cellulose; beta-D-Glucoside; 1,3-beta-D-Glucan; Cyclomaltodextrin; alpha,alpha-Trehalose; alpha-D-Glucose 1,6-bisphosphate; Levanbiose; Cellodextrin; Maltodextrin; Sucrose 6'-phosphate; Maltose 6'-phosphate; (2,1-beta-D-Fructosyl)n; 6-Phospho-beta-D-glucosyl-(1,4)-D-glucose; 3-Ketosucrose; Levan; 1-alpha-D-[(1->4)-alpha-D-Glucosyl](n-1)-alpha-D-glucopyranoside; Sucrose 6-phosphate; alpha-Maltose 1-phosphate

## Modules complete in this genome
Glycogen degradation, glycogen => glucose-6P (M00855)
Glycogen biosynthesis, glucose-1P => glycogen/starch (M00854)

## Related pathways
Glycolysis / Gluconeogenesis; Amino sugar and nucleotide sugar metabolism
